SRR9206447.asm1 (Gibbons-Lab/2021_microbiome_course_data): 4 hydroxyphenylacetate catabolism
Organism: an organism or community that the file does not name
5 reactions and 1 gene.
The model file names no subsystems; reactions are grouped by the subsystem or pathway that their identifiers have in BiGG, VMH, KEGG or MetaCyc, so a group may be only a fragment of its pathway.

- 4-Hydroxyphenylacetate + FADH2 + O2 → 3-4-Dihydroxyphenylacetate + FAD + H2O in the cytosol. 4 hydroxyphenylacetate 3 monooxygenase FADH2 (EC 1.14.14.9), no gene assigned.
- 3-4-Dihydroxyphenylacetate + O2 → 2-Hydroxy-5-carboxymethylmuconate-Semialdehyde + H+ in the cytosol. 3 4 dihydroxyphenylacetate 2 3 dioxygenase (EC 1.13.11.15), no gene assigned.
- 2-Hydroxy-5-carboxymethylmuconate-Semialdehyde + H2O + NAD+ → 5-Carboxymethyl-2-hydroxymuconate + 2 H+ + NADH in the cytosol. 4 carboxy 2 hydroxymuconate 6 semialdehyde dehydrogenase (EC 1.1.1.312, 1.2.1.60), no gene assigned.
- 5-Carboxymethyl-2-hydroxymuconate → 5-Carboxy-2-oxohept-3-enedioate in the cytosol. 5 carboxymethyl 2 hydroxymuconate delta isomerase (EC 5.3.3.10), no gene assigned.
- 5-Carboxy-2-oxohept-3-enedioate + H+ → 2-Hydroxyhepta-2-4-dienedioate + CO2 in the cytosol. 5 carboxy 2 oxohept 3 enedioate decarboxylation, encoded by k141_17_50.